Cardiolipin Biosynthesis CL(15:0/16:0/18:0/a-21:0) (SMP0204713)

Organism: Homo sapiens
Category: Metabolite Pathway / Metabolic

Description:
Cardiolipin (CL) is an important component of the inner mitochondrial membrane where it constitutes about 20% of the total lipid composition. It is essential for the optimal function of numerous enzymes that are involved in mitochondrial energy metabolism (Wikipedia). Cardiolipin biosynthesis occurs mainly in the mitochondria, but there also exists an alternative synthesis route for CDP-diacylglycerol that takes place in the endoplasmic reticulum. This second route may supplement this pathway. All membrane-localized enzymes are coloured dark green in the image. First, dihydroxyacetone phosphate (or glycerone phosphate) from glycolysis is used by the cytosolic enzyme glycerol-3-phosphate dehydrogenase [NAD(+)] to synthesize sn-glycerol 3-phosphate. Second, the mitochondrial outer membrane enzyme glycerol-3-phosphate acyltransferase esterifies an acyl-group to the sn-1 position of sn-glycerol 3-phosphate to form 1-acyl-sn-glycerol 3-phosphate (lysophosphatidic acid or LPA). Third, the enzyme 1-acyl-sn-glycerol-3-phosphate acyltransferase converts LPA into phosphatidic acid (PA or 1,2-diacyl-sn-glycerol 3-phosphate) by esterifying an acyl-group to the sn-2 position of the glycerol backbone. PA is then transferred to the inner mitochondrial membrane to continue cardiolipin synthesis. Fourth, magnesium-dependent phosphatidate cytidylyltransferase catalyzes the conversion of PA into CDP-diacylglycerol. Fifth, CDP-diacylglycerol--glycerol-3-phosphate 3-phosphatidyltransferase synthesizes phosphatidylglycerophosphate (PGP). Sixth, phosphatidylglycerophosphatase and protein-tyrosine phosphatase dephosphorylates PGP to form phosphatidylglycerol (PG). Last, cardiolipin synthase catalyzes the synthesis of cardiolipin by transferring a phosphatidyl group from a second CDP-diacylglycerol to PG. It requires a divalent metal cation cofactor.

References:
PMID 16678169, PMID 21173190, PMID 22409430, PMID 16460752, PMID 24549054, PMID 7772607, PMID 14702039, PMID 17974005